Membrane Metabolism in Actinoplanes sp. OR16
Subsystem of Actinoplanes_sp_OR16_lcp (mifne/co-cultivation-metabolic-atlas), a genome-scale metabolic model of Actinoplanes sp. OR16. It holds 10 reactions and 5 genes.
The model file names no subsystems; reactions are grouped by the subsystem or pathway that their identifiers have in BiGG, VMH, KEGG or MetaCyc, so a group may be only a fragment of its pathway.

- ATP + Coenzyme A + Phenol palmitic acid ⇌ AMP + Phenol palmitic coenzyme A + Diphosphate in the cytosol. FACOALPHDCA, no gene assigned.
- Arachidic acid + 3 H+ + (S)-Methylmalonyl-CoA + 2 Nicotinamide adenine dinucleotide phosphate - reduced → CO2 + Coenzyme A + H2O + Methyl behenic acid + 2 Nicotinamide adenine dinucleotide phosphate in the cytosol. FASm220, encoded by ACTI_61350.
- 3 H+ + Methyl behenic acid + (S)-Methylmalonyl-CoA + 2 Nicotinamide adenine dinucleotide phosphate - reduced → CO2 + Coenzyme A + Dimethyl lignoceric acid + H2O + 2 Nicotinamide adenine dinucleotide phosphate in the cytosol. FASm240, encoded by ACTI_61350.
- Dimethyl lignoceric acid + 3 H+ + (S)-Methylmalonyl-CoA + 2 Nicotinamide adenine dinucleotide phosphate - reduced → CO2 + Coenzyme A + H2O + 2 Nicotinamide adenine dinucleotide phosphate + Tri-methyl hexacosanoate in the cytosol. FASm260, encoded by ACTI_61350.
- 3 H+ + (S)-Methylmalonyl-CoA + 2 Nicotinamide adenine dinucleotide phosphate - reduced + Tri-methyl hexacosanoate → CO2 + Coenzyme A + H2O + 2 Nicotinamide adenine dinucleotide phosphate + Tetra-methyl octacosanoate in the cytosol. FASm280, encoded by ACTI_61350.
- 2 H+ + Phenolphtiocerol + 2 Tetra-methyl octacosanoate → 2 H2O + Phenol phthiocerol dimycocerosate (Mtb) in the cytosol. PPDIMAS, no gene assigned.
- 14 H+ + 2 Malonyl CoA + 2 (S)-Methylmalonyl-CoA + 10 Nicotinamide adenine dinucleotide phosphate - reduced + Phenol palmitic acid ACP → 2 CO2 + 4 Coenzyme A + 5 H2O + 10 Nicotinamide adenine dinucleotide phosphate + Phenolic phthiocerol precursor bound ACP in the cytosol. PREPTHS2, encoded by ACTI_07410 or ACTI_59560.
- H2O + Phenolic phthiocerol precursor bound ACP → Acyl carrier protein + H+ + Phenolic phthiocerol precursor in the cytosol. PREPPACPH, no gene assigned.
- H+ + Phenolic phthiocerol precursor → CO2 + Phenolic phthiodiolone in the cytosol. PHTHDLS2, no gene assigned.
- S-Adenosyl-L-methionine + Nicotinamide adenine dinucleotide phosphate - reduced + Phenolic phthiodiolone → S-Adenosyl-L-homocysteine + Nicotinamide adenine dinucleotide phosphate + Phenolphtiocerol in the cytosol. PHTHS2, encoded by ACTI_53880 and ACTI_64530.